A KEGG organism pathway
Organism: Microbulbifer sp. YPW1 (Prokaryotes > Bacteria > other Gammaproteobacteria > Microbulbifer)
The steps and any description are KEGG's general ones. This genome's genes are matched to them by orthology.
Only part of this genome's gene assignments is listed here. (part 2 of 2)

## Further reactions
5-Amino-6-(1-D-ribitylamino)uracil + L-3,4-Dihydroxybutan-2-one 4-phosphate <=> 6,7-Dimethyl-8-(D-ribityl)lumazine. 5-Amino-6-(1-D-ribitylamino)uracil + L-3,4-Dihydroxybutan-2-one 4-phosphate <=> 6,7-Dimethyl-8-(D-ribityl)lumazine + 2 H2O + Orthophosphate (R04457, EC 2.5.1.78). Catalysed by 6,7-dimethyl-8-ribityllumazine synthase: ribE (HUW35_03235).
Demethylmenaquinol <=> Menaquinol. Demethylmenaquinol + S-Adenosyl-L-methionine <=> Menaquinol + S-Adenosyl-L-homocysteine (R09736, EC 2.1.1.163). Catalysed by demethylmenaquinone methyltransferase / 2-methoxy-6-polyprenyl-1,4-benzoquinol methylase: ubiE.
Anthraniloyl-CoA <=> 2-Methylquinolin-4-ol. Anthraniloyl-CoA + 2 Malonyl-CoA <=> 2-Methylquinolin-4-ol + 3 CO2 + 3 CoA (R12049, EC 2.3.1.-). Catalysed by acyl carrier protein: acpP (HUW35_16100).
Indoleglycerol phosphate <=> Indole. Indoleglycerol phosphate <=> Indole + D-Glyceraldehyde 3-phosphate (R02340, EC 4.2.1.20). Catalysed by tryptophan synthase alpha chain: HUW35_18615.
3-Methyl-2-oxobutanoic acid <=> 2-Dehydropantoate. 5,10-Methylenetetrahydrofolate + 3-Methyl-2-oxobutanoic acid + H2O <=> Tetrahydrofolate + 2-Dehydropantoate (R01226, EC 2.1.2.11). Catalysed by 3-methyl-2-oxobutanoate hydroxymethyltransferase: panB (HUW35_01495).
L-Aspartate <=> beta-Alanine. L-Aspartate <=> beta-Alanine + CO2 (R00489, EC 4.1.1.11). Catalysed by aspartate 1-decarboxylase: panD (HUW35_04865).
Chorismate <=> Prephenate (R01715, EC 5.4.99.5). Catalysed by chorismate mutase / prephenate dehydratase: pheA (HUW35_17525).
Prephenate <=> Phenylpyruvate. Prephenate <=> Phenylpyruvate + H2O + CO2 (R01373, EC 4.2.1.51). Catalysed by chorismate mutase / prephenate dehydratase: pheA.
L-Arogenate <=> L-Phenylalanine. L-Arogenate <=> L-Phenylalanine + H2O + CO2 (R00691, EC 4.2.1.51). Catalysed by chorismate mutase / prephenate dehydratase: pheA.
trans,trans-Farnesyl diphosphate <=> di-trans,poly-cis-Undecaprenyl diphosphate. trans,trans-Farnesyl diphosphate + 8 Isopentenyl diphosphate <=> di-trans,poly-cis-Undecaprenyl diphosphate + 8 Diphosphate (R06447, EC 2.5.1.31). Catalysed by undecaprenyl diphosphate synthase: uppS (HUW35_18145).
trans,trans-Farnesyl diphosphate <=> all-trans-Octaprenyl diphosphate. trans,trans-Farnesyl diphosphate + 5 Isopentenyl diphosphate <=> all-trans-Octaprenyl diphosphate + 5 Diphosphate (R09248, EC 2.5.1.90). Catalysed by octaprenyl-diphosphate synthase: ispB (HUW35_10195).
Acyl-carrier protein + Malonyl-CoA <=> Malonyl-[acyl-carrier protein]. Malonyl-CoA + Acyl-carrier protein <=> CoA + Malonyl-[acyl-carrier protein] (R01626, EC 2.3.1.39). Catalysed by [acyl-carrier-protein] S-malonyltransferase: fabD (HUW35_16110).
Acetyl-CoA <=> Malonyl-CoA. ATP + Acetyl-CoA + HCO3- <=> ADP + Orthophosphate + Malonyl-CoA (R00742, EC 6.4.1.2). Catalysed by acetyl-CoA carboxylase, biotin carboxylase subunit: accC (HUW35_08740).
Acetaldehyde <=> Acetate. Acetaldehyde + NAD+ + H2O <=> Acetate + NADH + H+ (R00710, EC 1.2.1.3). Catalysed by aldehyde dehydrogenase (NAD+): HUW35_18400.
Acetate <=> Acetyl-CoA. ATP + Acetate + CoA <=> AMP + Diphosphate + Acetyl-CoA (R00235, EC 6.2.1.1). Catalysed by acetyl-CoA synthetase: acs (HUW35_04825), acs (HUW35_11355).
cis-beta-D-Glucosyl-2-hydroxycinnamate <=> cis-2-Hydroxycinnamate. cis-beta-D-Glucosyl-2-hydroxycinnamate + H2O <=> cis-2-Hydroxycinnamate + D-Glucose (R04998, EC 3.2.1.21). Catalysed by beta-glucosidase: HUW35_09545, HUW35_13245.
Malonyl-CoA <=> Dodecanoyl-[acyl-carrier protein]. Malonyl-CoA + Acetyl-CoA <=> Dodecanoyl-[acyl-carrier protein] (R11671). Catalysed by [acyl-carrier-protein] S-malonyltransferase: fabD.
4-Hydroxybenzoyl-CoA <=> 4-Hydroxybenzoate. 4-Hydroxybenzoyl-CoA + H2O <=> 4-Hydroxybenzoate + CoA (R01301, EC 3.1.2.23). Catalysed by 4-hydroxybenzoyl-CoA thioesterase: ybgC (HUW35_10890).
Pyruvate <=> Phosphoenolpyruvate. ATP + Pyruvate + H2O <=> AMP + Phosphoenolpyruvate + Orthophosphate (R00199, EC 2.7.9.2). Catalysed by pyruvate, water dikinase: ppsA (HUW35_15660), ppsA (HUW35_15970).
Pyruvate <=> Phosphoenolpyruvate. ATP + Pyruvate <=> ADP + Phosphoenolpyruvate (R00200, EC 2.7.1.40). Catalysed by pyruvate kinase: pyk (HUW35_02335), pyk (HUW35_11040).
Pyruvate <=> Acetyl-CoA. Pyruvate + CoA + NAD+ <=> Acetyl-CoA + CO2 + NADH + H+ (R00209, EC 1.2.1.104). Catalysed by pyruvate dehydrogenase E1 component: aceE (HUW35_01620); dihydrolipoyl dehydrogenase: lpdA; pyruvate dehydrogenase E2 component (dihydrolipoyllysine-residue acetyltransferase): aceF (HUW35_01615).
Sinapyl alcohol <=> Syringyl lignin (R03919, EC 1.11.1.21). Catalysed by catalase-peroxidase: katG (HUW35_03360), katG (HUW35_05855), katG (HUW35_14280).
Coniferyl alcohol <=> Guaiacyl lignin (R02596, EC 1.11.1.21). Catalysed by catalase-peroxidase: katG.
4-Coumaryl alcohol <=> p-Hydroxyphenyl lignin (R04007, EC 1.11.1.21). Catalysed by catalase-peroxidase: katG.
Dimethylallyl diphosphate <=> tRNA containing 6-isopentenyladenosine. Dimethylallyl diphosphate + tRNA adenine <=> Diphosphate + tRNA containing 6-isopentenyladenosine (R01122, EC 2.5.1.75). Catalysed by tRNA dimethylallyltransferase: miaA (HUW35_05355).
Dimethylallyl diphosphate <=> 1-Hydroxy-2-methyl-2-butenyl 4-diphosphate. Dimethylallyl diphosphate + 2 Oxidized ferredoxin + H2O <=> 1-Hydroxy-2-methyl-2-butenyl 4-diphosphate + 2 Reduced ferredoxin + 2 H+ (R08210, EC 1.17.7.4). Catalysed by 4-hydroxy-3-methylbut-2-en-1-yl diphosphate reductase: ispH.
Menaquinone <=> Menaquinol. Menaquinone + H+ + NADH <=> Menaquinol + NAD+ (R02964, EC 1.6.5.2). Catalysed by NAD(P)H dehydrogenase (quinone): wrbA (HUW35_18530).
Phylloquinol <=> Phylloquinone. Phylloquinone + NADH + H+ <=> Phylloquinol + NAD+ (R03816, EC 1.6.5.2). Catalysed by NAD(P)H dehydrogenase (quinone): wrbA.
2-Oxoglutarate <=> Succinyl-CoA. 2-Oxoglutarate + CoA + NAD+ <=> Succinyl-CoA + CO2 + NADH + H+ (R08549, EC 1.2.1.105). Catalysed by dihydrolipoyl dehydrogenase: lpdA; 2-oxoglutarate dehydrogenase E2 component (dihydrolipoamide succinyltransferase): odhB (HUW35_11955).
L-Glutamate <=> 2-Oxoglutarate. 2 L-Glutamate + NADP+ <=> L-Glutamine + 2-Oxoglutarate + NADPH + H+ (R00114, EC 1.4.1.13). Catalysed by glutamate synthase (NADPH) large chain: gltB (HUW35_05425).
L-Glutamate <=> N-Acetyl-L-glutamate. Acetyl-CoA + L-Glutamate <=> CoA + N-Acetyl-L-glutamate (R00259, EC 2.3.1.1). Catalysed by glutamate N-acetyltransferase / amino-acid N-acetyltransferase: argJ (HUW35_00995); amino-acid N-acetyltransferase: argA (HUW35_03885).
N-Acetyl-L-glutamate <=> N-Acetyl-L-glutamate 5-phosphate. ATP + N-Acetyl-L-glutamate <=> ADP + N-Acetyl-L-glutamate 5-phosphate (R02649, EC 2.7.2.8). Catalysed by acetylglutamate kinase: argB (HUW35_07055).
L-Glutamate + L-Aspartate 4-semialdehyde <=> 2-Oxoglutarate + L-2,4-Diaminobutanoate (R06977, EC 2.6.1.76). Catalysed by diaminobutyrate-2-oxoglutarate transaminase: ectB (HUW35_09775).
Uroporphyrinogen I <=> Coproporphyrinogen I. Uroporphyrinogen I <=> Coproporphyrinogen I + 4 CO2 (R04972, EC 4.1.1.37). Catalysed by uroporphyrinogen decarboxylase: hemE.
3-Phospho-D-glycerate <=> 3-Phosphonooxypyruvate. 3-Phospho-D-glycerate + NAD+ <=> 3-Phosphonooxypyruvate + NADH + H+ (R01513, EC 1.1.1.95). Catalysed by D-3-phosphoglycerate dehydrogenase / 2-oxoglutarate reductase: serA (HUW35_04445).
L-Serine <=> Pyruvate. L-Serine <=> Pyruvate + Ammonia (R00220, EC 4.3.1.19). Catalysed by threonine dehydratase: ilvA (HUW35_04075).
L-Serine <=> O-Phospho-L-serine. O-Phospho-L-serine + H2O <=> L-Serine + Orthophosphate (R00582, EC 3.1.3.3). Catalysed by phosphoserine phosphatase: serB (HUW35_05010).
O-Phospho-L-serine <=> 3-Phosphonooxypyruvate. O-Phospho-L-serine + 2-Oxoglutarate <=> 3-Phosphonooxypyruvate + L-Glutamate (R04173, EC 2.6.1.52). Catalysed by phosphoserine aminotransferase: serC (HUW35_17530).
L-Homocysteine <=> L-Methionine. 5-Methyltetrahydrofolate + L-Homocysteine <=> Tetrahydrofolate + L-Methionine (R00946, EC 2.1.1.13). Catalysed by 5-methyltetrahydrofolate--homocysteine methyltransferase: metH (HUW35_16365).
2-(2'-Methylthio)ethylmalic acid <=> 3-(2'-Methylthio)ethylmalic acid (R08620, EC 4.2.1.170). Catalysed by 3-isopropylmalate/(R)-2-methylmalate dehydratase large subunit: leuC.
L-Homocysteine <=> L-Methionine. 5-Methyltetrahydropteroyltri-L-glutamate + L-Homocysteine <=> Tetrahydropteroyltri-L-glutamate + L-Methionine (R04405, EC 2.1.1.14). Catalysed by 5-methyltetrahydropteroyltriglutamate--homocysteine methyltransferase: metE (HUW35_01695).
2-Phospho-D-glycerate <=> Phosphoenolpyruvate. 2-Phospho-D-glycerate <=> Phosphoenolpyruvate + H2O (R00658, EC 4.2.1.11). Catalysed by enolase 1/2/3: eno (HUW35_13295).
Ammonia <=> L-Glutamine. L-Glutamine + H2O <=> L-Glutamate + Ammonia (R00256, EC 6.3.5.5). Catalysed by carbamoyl-phosphate synthase large subunit: carB; carbamoyl-phosphate synthase small subunit: carA.
L-Proline <=> (S)-1-Pyrroline-5-carboxylate. L-Proline + Quinone <=> (S)-1-Pyrroline-5-carboxylate + Hydroquinone (R01253, EC 1.5.5.2). Catalysed by RHH-type transcriptional regulator, proline utilization regulon repressor / proline dehydrogenase / delta 1-pyrroline-5-carboxylate dehydrogenase: putA (HUW35_16625).
ATP + Glycerol <=> ADP + sn-Glycerol 3-phosphate (R00847, EC 2.7.1.30). Catalysed by glycerol kinase: glpK (HUW35_12340).
Links D-Glyceraldehyde and D-Glycerate. D-Glyceraldehyde + NAD+ + H2O <=> D-Glycerate + NADH + H+ (R01752, EC 1.2.1.3). Catalysed by aldehyde dehydrogenase (NAD+): HUW35_18400.
CDP-diacylglycerol <=> Phosphatidylserine. CDP-diacylglycerol + L-Serine <=> CMP + Phosphatidylserine (R01800, EC 2.7.8.8). Catalysed by CDP-diacylglycerol---serine O-phosphatidyltransferase: pssA (HUW35_10375).
Phosphatidylserine <=> Phosphatidylethanolamine. Phosphatidylserine <=> Phosphatidylethanolamine + CO2 (R02055, EC 4.1.1.65). Catalysed by phosphatidylserine decarboxylase: psd (HUW35_05400).
ADP <=> ATP. ATP + NDP <=> ADP + Nucleoside triphosphate (R00331, EC 2.7.4.6). Catalysed by nucleoside-diphosphate kinase: ndk (HUW35_00905).
D-Ribulose 5-phosphate <=> D-Xylulose 5-phosphate (R01529, EC 5.1.3.1). Catalysed by ribulose-phosphate 3-epimerase: rpe (HUW35_08635).
2-Polyprenyl-6-methoxy-1,4-benzoquinone <=> 2-Polyprenyl-3-methyl-6-methoxy-1,4-benzoquinone. 2-Polyprenyl-6-methoxy-1,4-benzoquinone + S-Adenosyl-L-methionine <=> 2-Polyprenyl-3-methyl-6-methoxy-1,4-benzoquinone + S-Adenosyl-L-homocysteine (R08774). Catalysed by demethylmenaquinone methyltransferase / 2-methoxy-6-polyprenyl-1,4-benzoquinol methylase: ubiE.
D-Glyceraldehyde 3-phosphate + D-Fructose 6-phosphate <=> D-Erythrose 4-phosphate + D-Xylulose 5-phosphate. D-Fructose 6-phosphate + D-Glyceraldehyde 3-phosphate <=> D-Erythrose 4-phosphate + D-Xylulose 5-phosphate (R01067, EC 2.2.1.1). Catalysed by transketolase: tkt (HUW35_04575).
D-Glyceraldehyde 3-phosphate + Sedoheptulose 7-phosphate <=> D-Xylulose 5-phosphate + D-Ribose 5-phosphate. Sedoheptulose 7-phosphate + D-Glyceraldehyde 3-phosphate <=> D-Ribose 5-phosphate + D-Xylulose 5-phosphate (R01641, EC 2.2.1.1). Catalysed by transketolase: tkt.
D-Ribose 5-phosphate <=> D-Ribulose 5-phosphate (R01056, EC 5.3.1.6). Catalysed by ribose 5-phosphate isomerase A: rpiA (HUW35_04080).
D-Glyceraldehyde 3-phosphate + Sedoheptulose 7-phosphate <=> D-Erythrose 4-phosphate + D-Fructose 6-phosphate. Sedoheptulose 7-phosphate + D-Glyceraldehyde 3-phosphate <=> D-Erythrose 4-phosphate + D-Fructose 6-phosphate (R08575, EC 2.2.1.2). Catalysed by transaldolase: tal (HUW35_01870), tal (HUW35_08395).
2-Oxoadipate <=> Glutaryl-CoA. 2-Oxoadipate + CoA + NAD+ <=> Glutaryl-CoA + CO2 + NADH + H+ (R01933, EC 1.2.1.-). Catalysed by dihydrolipoyl dehydrogenase: lpdA; 2-oxoglutarate dehydrogenase E2 component (dihydrolipoamide succinyltransferase): odhB.
Indole <=> L-Tryptophan. L-Serine + Indole <=> L-Tryptophan + H2O (R00674, EC 4.2.1.20). Catalysed by tryptophan synthase alpha chain: HUW35_18615.
N1-[(S)-3-amino-3-carboxypropyl]agmatine <=> N1-(3-Aminopropyl)agmatine. N1-[(S)-3-amino-3-carboxypropyl]agmatine <=> N1-(3-Aminopropyl)agmatine + CO2 (R13284, EC 4.1.1.127). Catalysed by carboxyaminopropylagmatine decarboxylase: nspC (HUW35_04890).
Isocitrate <=> Oxalosuccinate. Isocitrate + NADP+ <=> Oxalosuccinate + NADPH + H+ (R01899, EC 1.1.1.42). Catalysed by isocitrate dehydrogenase: icd (HUW35_15845).
Oxalosuccinate <=> 2-Oxoglutarate. Oxalosuccinate <=> 2-Oxoglutarate + CO2 (R00268, EC 1.1.1.42). Catalysed by isocitrate dehydrogenase: icd.
(S)-Malate <=> Fumarate. (S)-Malate <=> Fumarate + H2O (R01082, EC 4.2.1.2). Catalysed by fumarate hydratase, class I: HUW35_12955.
alpha-D-Glucose 6-phosphate <=> beta-D-Glucose 6-phosphate (R02739, EC 5.3.1.9). Catalysed by glucose-6-phosphate isomerase: pgi (HUW35_00560), pgi (HUW35_11010).
beta-D-Glucose 6-phosphate <=> D-Glucono-1,5-lactone 6-phosphate. beta-D-Glucose 6-phosphate + NADP+ <=> D-Glucono-1,5-lactone 6-phosphate + NADPH + H+ (R02736, EC 1.1.1.363, 1.1.1.49). Catalysed by glucose-6-phosphate 1-dehydrogenase: zwf (HUW35_11020).
D-Glucono-1,5-lactone 6-phosphate <=> 6-Phospho-D-gluconate. D-Glucono-1,5-lactone 6-phosphate + H2O <=> 6-Phospho-D-gluconate (R02035, EC 3.1.1.31). Catalysed by 6-phosphogluconolactonase: pgl (HUW35_11025).
6-Phospho-D-gluconate <=> D-Ribulose 5-phosphate. 6-Phospho-D-gluconate + NADP+ <=> D-Ribulose 5-phosphate + CO2 + NADPH + H+ (R01528, EC 1.1.1.44). Catalysed by 6-phosphogluconate dehydrogenase: gndA (HUW35_17780).
6-Phospho-D-gluconate <=> D-Ribulose 5-phosphate. 6-Phospho-D-gluconate + NAD+ <=> D-Ribulose 5-phosphate + CO2 + NADH + H+ (R10221, EC 1.1.1.343). Catalysed by 6-phosphogluconate dehydrogenase: gndA.
beta-D-Glucose 6-phosphate <=> D-Glucono-1,5-lactone 6-phosphate. beta-D-Glucose 6-phosphate + NAD+ <=> D-Glucono-1,5-lactone 6-phosphate + NADH + H+ (R10907, EC 1.1.1.363). Catalysed by glucose-6-phosphate 1-dehydrogenase: zwf.
alpha-D-Glucose 6-phosphate <=> beta-D-Fructose 6-phosphate (R02740, EC 5.3.1.9). Catalysed by glucose-6-phosphate isomerase: pgi.
alpha-D-Glucose 6-phosphate <=> D-Fructose 6-phosphate (R13199, EC 5.3.1.9). Catalysed by glucose-6-phosphate isomerase: pgi.
D-Glucose 6-phosphate <=> D-Glucose. ATP + D-Glucose <=> ADP + D-Glucose 6-phosphate (R00299, EC 2.7.1.2). Catalysed by glucokinase: glk (HUW35_09155).
D-Glucose 6-phosphate <=> D-Fructose 6-phosphate (R00771, EC 5.3.1.9). Catalysed by glucose-6-phosphate isomerase: pgi.
Succinate <=> Succinyl-CoA. ATP + Succinate + CoA <=> ADP + Orthophosphate + Succinyl-CoA (R00405, EC 6.2.1.5). Catalysed by succinyl-CoA synthetase alpha subunit: sucD (HUW35_11970); succinyl-CoA synthetase beta subunit: sucC (HUW35_11965).
Succinate <=> Fumarate. Quinone + Succinate <=> Hydroquinone + Fumarate (R02164, EC 1.3.5.1). Catalysed by succinate dehydrogenase iron-sulfur subunit: HUW35_11945; succinate dehydrogenase cytochrome b subunit: sdhC (HUW35_11930); succinate dehydrogenase membrane anchor subunit: sdhD (HUW35_11935).
L-Threonine <=> 2-Oxobutanoate. L-Threonine <=> 2-Oxobutanoate + Ammonia (R00996, EC 4.3.1.19). Catalysed by threonine dehydratase: ilvA.
Aminofructose 6-phosphate <=> Iminoerythrose 4-phosphate. Aminofructose 6-phosphate + D-Ribose 5-phosphate <=> Iminoerythrose 4-phosphate + Sedoheptulose 7-phosphate (R06590, EC 2.2.1.1). Catalysed by transketolase: tkt.
AMP <=> ADP. ATP + AMP <=> 2 ADP (R00127, EC 2.7.4.3). Catalysed by adenylate kinase: adk (HUW35_17845).
IMP <=> 1-(5'-Phosphoribosyl)-5-formamido-4-imidazolecarboxamide. IMP + H2O <=> 1-(5'-Phosphoribosyl)-5-formamido-4-imidazolecarboxamide (R01127, EC 3.5.4.10). Catalysed by phosphoribosylaminoimidazolecarboxamide formyltransferase / IMP cyclohydrolase: purH (HUW35_08715).
IMP <=> Xanthosine 5'-phosphate. IMP + NAD+ + H2O <=> Xanthosine 5'-phosphate + NADH + H+ (R01130, EC 1.1.1.205). Catalysed by IMP dehydrogenase: guaB (HUW35_18355).
L-Asparagine <=> L-Aspartate. L-Asparagine + H2O <=> L-Aspartate + Ammonia (R00485, EC 3.5.1.1). Catalysed by L-asparaginase: HUW35_04435.
Sulfate <=> Adenylyl sulfate. ATP + Sulfate <=> Diphosphate + Adenylyl sulfate (R00529, EC 2.7.7.4). Catalysed by sulfate adenylyltransferase: sat (HUW35_01180).
N-Acetylornithine <=> L-Ornithine. N-Acetylornithine + H2O <=> Acetate + L-Ornithine (R00669, EC 3.5.1.16). Catalysed by acetylornithine deacetylase: argE (HUW35_03880).
Ethanol <=> Acetaldehyde. Ethanol + NADP+ <=> Acetaldehyde + NADPH + H+ (R00746, EC 1.1.1.2). Catalysed by alcohol/geraniol dehydrogenase (NADP+): HUW35_07000.
5-Phosphoribosylamine <=> 5-Phospho-alpha-D-ribose 1-diphosphate. 5-Phosphoribosylamine + Diphosphate + L-Glutamate <=> L-Glutamine + 5-Phospho-alpha-D-ribose 1-diphosphate + H2O (R01072, EC 2.4.2.14). Catalysed by amidophosphoribosyltransferase: purF (HUW35_18590).
beta-D-Glucose <=> beta-D-Glucose 6-phosphate. ATP + beta-D-Glucose <=> ADP + beta-D-Glucose 6-phosphate (R01600, EC 2.7.1.2). Catalysed by glucokinase: glk.
alpha-D-Glucose <=> alpha-D-Glucose 6-phosphate. ATP + alpha-D-Glucose <=> ADP + alpha-D-Glucose 6-phosphate (R01786, EC 2.7.1.2). Catalysed by glucokinase: glk.
(S)-3-Hydroxybutanoyl-CoA <=> Acetoacetyl-CoA. (S)-3-Hydroxybutanoyl-CoA + NAD+ <=> Acetoacetyl-CoA + NADH + H+ (R01975, EC 1.1.1.35). Catalysed by 3-hydroxyacyl-CoA dehydrogenase / enoyl-CoA hydratase / 3-hydroxybutyryl-CoA epimerase / enoyl-CoA isomerase: fadB (HUW35_14070).
Prunasin <=> Mandelonitrile. Prunasin + H2O <=> Mandelonitrile + D-Glucose (R02558, EC 3.2.1.21). Catalysed by beta-glucosidase: HUW35_09545, HUW35_13245.
Prunasin <=> Amygdalin. Prunasin + D-Glucose <=> Amygdalin + H2O (R02985, EC 3.2.1.21). Catalysed by beta-glucosidase: HUW35_09545, HUW35_13245.
(S)-3-Hydroxybutanoyl-CoA <=> Crotonoyl-CoA. (S)-3-Hydroxybutanoyl-CoA <=> Crotonoyl-CoA + H2O (R03026, EC 4.2.1.17). Catalysed by 3-hydroxyacyl-CoA dehydrogenase / enoyl-CoA hydratase / 3-hydroxybutyryl-CoA epimerase / enoyl-CoA isomerase: fadB.
5-Phosphoribosylamine <=> 5'-Phosphoribosylglycinamide. ATP + 5-Phosphoribosylamine + Glycine <=> ADP + Orthophosphate + 5'-Phosphoribosylglycinamide (R04144, EC 6.3.4.13). Catalysed by phosphoribosylamine---glycine ligase: purD (HUW35_08710).
5'-Phosphoribosylglycinamide <=> 5'-Phosphoribosyl-N-formylglycinamide. 10-Formyltetrahydrofolate + 5'-Phosphoribosylglycinamide <=> Tetrahydrofolate + 5'-Phosphoribosyl-N-formylglycinamide (R04325, EC 2.1.2.2). Catalysed by phosphoribosylglycinamide formyltransferase 1: purN (HUW35_12905).
5'-Phosphoribosyl-N-formylglycinamide <=> 2-(Formamido)-N1-(5'-phosphoribosyl)acetamidine. ATP + 5'-Phosphoribosyl-N-formylglycinamide + L-Glutamine + H2O <=> ADP + Orthophosphate + 2-(Formamido)-N1-(5'-phosphoribosyl)acetamidine + L-Glutamate (R04463, EC 6.3.5.3). Catalysed by phosphoribosylformylglycinamidine synthase: purL (HUW35_13075).
2-(Formamido)-N1-(5'-phosphoribosyl)acetamidine <=> Aminoimidazole ribotide. ATP + 2-(Formamido)-N1-(5'-phosphoribosyl)acetamidine <=> ADP + Orthophosphate + Aminoimidazole ribotide (R04208, EC 6.3.3.1). Catalysed by phosphoribosylformylglycinamidine cyclo-ligase: purM (HUW35_12910).
5-Carboxyamino-1-(5-phospho-D-ribosyl)imidazole <=> 1-(5-Phospho-D-ribosyl)-5-amino-4-imidazolecarboxylate (R07405, EC 5.4.99.18). Catalysed by 5-(carboxyamino)imidazole ribonucleotide mutase: purE (HUW35_06385).
1-(5'-Phosphoribosyl)-5-amino-4-(N-succinocarboxamide)-imidazole <=> 1-(5'-Phosphoribosyl)-5-amino-4-imidazolecarboxamide. 1-(5'-Phosphoribosyl)-5-amino-4-(N-succinocarboxamide)-imidazole <=> Fumarate + 1-(5'-Phosphoribosyl)-5-amino-4-imidazolecarboxamide (R04559, EC 4.3.2.2). Catalysed by adenylosuccinate lyase: purB (HUW35_15865).
1-(5'-Phosphoribosyl)-5-amino-4-imidazolecarboxamide <=> 1-(5'-Phosphoribosyl)-5-formamido-4-imidazolecarboxamide. 10-Formyltetrahydrofolate + 1-(5'-Phosphoribosyl)-5-amino-4-imidazolecarboxamide <=> Tetrahydrofolate + 1-(5'-Phosphoribosyl)-5-formamido-4-imidazolecarboxamide (R04560, EC 2.1.2.3). Catalysed by phosphoribosylaminoimidazolecarboxamide formyltransferase / IMP cyclohydrolase: purH.
(2S,3S)-3-Hydroxy-2-methylbutanoyl-CoA <=> 2-Methylacetoacetyl-CoA. (2S,3S)-3-Hydroxy-2-methylbutanoyl-CoA + NAD+ <=> 2-Methylacetoacetyl-CoA + NADH + H+ (R04203, EC 1.1.1.35). Catalysed by 3-hydroxyacyl-CoA dehydrogenase / enoyl-CoA hydratase / 3-hydroxybutyryl-CoA epimerase / enoyl-CoA isomerase: fadB.
(2S,3S)-3-Hydroxy-2-methylbutanoyl-CoA <=> 2-Methylbut-2-enoyl-CoA. (2S,3S)-3-Hydroxy-2-methylbutanoyl-CoA <=> 2-Methylbut-2-enoyl-CoA + H2O (R04204, EC 4.2.1.17). Catalysed by 3-hydroxyacyl-CoA dehydrogenase / enoyl-CoA hydratase / 3-hydroxybutyryl-CoA epimerase / enoyl-CoA isomerase: fadB.
2-Octaprenyl-6-methoxy-1,4-benzoquinone <=> 2-Octaprenyl-3-methyl-6-methoxy-1,4-benzoquinone. 2-Octaprenyl-6-methoxy-1,4-benzoquinone + S-Adenosyl-L-methionine <=> 2-Octaprenyl-3-methyl-6-methoxy-1,4-benzoquinone + S-Adenosyl-L-homocysteine (R04990). Catalysed by demethylmenaquinone methyltransferase / 2-methoxy-6-polyprenyl-1,4-benzoquinol methylase: ubiE.
2-Octaprenyl-3-methyl-5-hydroxy-6-methoxy-1,4-benzoquinone <=> Ubiquinone-8. 2-Octaprenyl-3-methyl-5-hydroxy-6-methoxy-1,4-benzoquinone + S-Adenosyl-L-methionine <=> Ubiquinone-8 + S-Adenosyl-L-homocysteine (R05614, EC 2.1.1.64). Catalysed by 2-polyprenyl-6-hydroxyphenyl methylase / 3-demethylubiquinone-9 3-methyltransferase: ubiG.
UDP-glucose <=> D-Glucose 1-phosphate. UTP + D-Glucose 1-phosphate <=> Diphosphate + UDP-glucose (R00289, EC 2.7.7.9). Catalysed by UTP--glucose-1-phosphate uridylyltransferase: galU (HUW35_01820), galU (HUW35_02620).
(S)-3-Methyl-2-oxopentanoic acid + Enzyme N6-(lipoyl)lysine <=> [Dihydrolipoyllysine-residue (2-methylpropanoyl)transferase] S-(2-methylbutanoyl)dihydrolipoyllysine + CO2 (R04225, EC 1.2.4.4). Catalysed by 2-oxoisovalerate dehydrogenase E1 component subunit alpha: pdhA (HUW35_06640); 2-oxoisovalerate dehydrogenase E1 component subunit beta: HUW35_06645.
Enzyme N6-(dihydrolipoyl)lysine + NAD+ <=> Enzyme N6-(lipoyl)lysine + NADH + H+ (R07618, EC 1.8.1.4). Catalysed by dihydrolipoyl dehydrogenase: lpdA.

## Other genes on the map
plsX (HUW35_16115): phosphate acyltransferase [K03621; EC 2.3.1.274]
HUW35_10160: type III PLP-dependent enzyme [K28705; EC 4.1.1.-]

Name of this pathway: Biosynthesis of secondary metabolites - Microbulbifer sp. YPW1
KEGG pathway micy01110

## Modules complete in this genome
Valine/isoleucine biosynthesis, pyruvate => valine / 2-oxobutanoate => isoleucine (M00019)
Cysteine biosynthesis, serine => cysteine (M00021)
Shikimate pathway, phosphoenolpyruvate + erythrose-4P => chorismate (M00022)
Tryptophan biosynthesis, chorismate => tryptophan (M00023)
Histidine biosynthesis, PRPP => histidine (M00026)
Glyoxylate cycle (M00012)
Ubiquinone biosynthesis, prokaryotes, chorismate (+ polyprenyl-PP) => ubiquinol (M00117)
Leucine biosynthesis, 2-oxoisovalerate => 2-oxoisocaproate (M00432)
dTDP-L-Rha biosynthesis, Glc-1P => dTDP-L-Rha (M00793)
